Lactobacillus koreensis JCM 16448 (Tjmoutinho/Lactobacillus): Ascorbate and aldarate metabolism
Organism: Levilactobacillus koreensis JCM 16448
4 reactions and 5 genes.
The model file names no subsystems; reactions are grouped by the subsystem or pathway that their identifiers have in BiGG, VMH, KEGG or MetaCyc, so a group may be only a fragment of its pathway.

1. galactarate hydro-lyase (5-dehydro-4-deoxy-D-glucarate-forming) (rxn03887_c), EC 4.2.1.42
   D-Mucic acid -> H2O + 5-Dehydro-4-deoxy-D-glucarate  (cytosol)
   Genes: 1423819_._3_._peg_._2604 or 1423819_._3_._peg_._1962

2. D-glucarate hydro-lyase (rxn07845_c), EC 4.2.1.40
   D-Glucarate -> H2O + 2-Dehydro-3-deoxy-D-glucarate  (cytosol)
   Genes: 1423819_._3_._peg_._2860 or 1423819_._3_._peg_._518

3. D-Glucarate hydro-lyase (rxn01989_c), EC 4.2.1.40
   D-Glucarate -> H2O + 5-Dehydro-4-deoxy-D-glucarate  (cytosol)
   Genes: 1423819_._3_._peg_._2860 or 1423819_._3_._peg_._518

4. rxn07493 (rxn07493_c), EC 2.7.7.-, 2.7.7.69
   Phosphate + H+ + GDP-L-galactose <-> GDP + L-Galactose 1-phosphate  (cytosol)
   Genes: 1423819_._3_._peg_._2475

Genes: 1423819_._3_._peg_._2604, 1423819_._3_._peg_._1962, 1423819_._3_._peg_._2860, 1423819_._3_._peg_._518, 1423819_._3_._peg_._2475